One subsystem of AGORA2 Blautia torques ERR1204060, a genome-scale metabolic model of Blautia torques ERR1204060, version 2.01: 14 reactions and 14 genes.

reaction | equation | compartment | EC | gene rule | PMID
Methyltransferase | 5 Methyltetrahydropteroyltri L glutamate + S-Adenosyl-L-homocysteine + proton <=> S-Adenosyl-L-methionine + Tetrahydropteroyltri L glutamate | cytosol | 2.1.1.- | ERR1204060.contigs.RAST.CDS.1901 | -
S-adenosylhomocysteine nucleosidase reversible | S-Adenosyl-L-homocysteine + Water <=> Adenine + S-Ribosyl-L-homocysteine | cytosol | 3.2.2.9 | ERR1204060.contigs.RAST.CDS.1052 and ERR1204060.contigs.RAST.CDS.1052 | -
S-ribosylhomocysteine cleavage enzyme | S-Ribosyl-L-homocysteine => 4,5-dihydroxy-2,3-pentanedione + L-homocysteine | cytosol | 4.4.1.21 | ERR1204060.contigs.RAST.CDS.1109 | -
O-Acetyl-L-homoserine acetate-lyase | O-Acetyl-L-homoserine + Reduced thioredoxin + thiosulfate(2-) <=> Acetate + proton + L-homocysteine + Sulfite + Oxidized thioredoxin | cytosol | 2.5.1.49 | ERR1204060.contigs.RAST.CDS.2584 or ERR1204060.contigs.RAST.CDS.1780 | -
cysteine synthase (Thiosulfate) | O-Acetyl-L-serine + Reduced thioredoxin + thiosulfate(2-) <=> Acetate + L-cysteine + proton + Sulfite + Oxidized thioredoxin | cytosol | 2.5.1.47 | ERR1204060.contigs.RAST.CDS.2583 | -
5-MethyltetrahydrofolateL-homocysteine S-methyltransferase | 5-Methyltetrahydrofolate + L-homocysteine <=> proton + L-methionine + 5,6,7,8-Tetrahydrofolate | cytosol | 2.1.1.13 | ERR1204060.contigs.RAST.CDS.22 or ERR1204060.contigs.RAST.CDS.21 | -
Methionine Adenosyltransferase | ATP + Water + L-methionine => S-Adenosyl-L-methionine + hydrogenphosphate + Diphosphate | cytosol | 2.5.1.6 | ERR1204060.contigs.RAST.CDS.1832 or ERR1204060.contigs.RAST.CDS.360 | -
5 methyltetrahydropteroyltriglutamate homocysteine S methyltransferase | 5 Methyltetrahydropteroyltri L glutamate + L-homocysteine => L-methionine + Tetrahydropteroyltri L glutamate | cytosol | 2.1.1.14 | ERR1204060.contigs.RAST.CDS.1901 | -
O-acetylhomoserine (thiol)-lyase | O-Acetyl-L-homoserine + Hydrogen sulfide => Acetate + proton + L-homocysteine | cytosol | 2.5.1.49 | ERR1204060.contigs.RAST.CDS.1780 or ERR1204060.contigs.RAST.CDS.2584 | -
homoserine O-succinyltransferase | L-homoserine + Succinyl-CoA => Coenzyme A + O-Succinyl-L-homoserine | cytosol | 2.3.1.46 | ERR1204060.contigs.RAST.CDS.1985 | -
O-succinylhomoserine lyase (H2S), irreversible | Hydrogen sulfide + O-Succinyl-L-homoserine => proton + L-homocysteine + Succinate | cytosol | 4.2.99.9 | ERR1204060.contigs.RAST.CDS.1780 or ERR1204060.contigs.RAST.CDS.2584 | -
Serine acetyltransferase (EC 2.3.1.30) | Acetyl-CoA + L-serine => O-Acetyl-L-serine + Coenzyme A | cytosol | 2.3.1.30 | ERR1204060.contigs.RAST.CDS.2505 | -
cysteine synthase | O-Acetyl-L-serine + Hydrogen sulfide => Acetate + L-cysteine + proton | cytosol | 2.5.1.47 | ERR1204060.contigs.RAST.CDS.2583 | -
L-Serine Ammonia-Lyase Ec:4.3.1.17 | L-serine => Ammonium + Pyruvate | cytosol | 4.3.1.17 | ERR1204060.contigs.RAST.CDS.2262 and ERR1204060.contigs.RAST.CDS.2261 | -

Subsystem: Methionine and cysteine metabolism